AGORA2 Streptococcus mutans TCI 51: Lysine metabolism
Organism: Streptococcus mutans TCI 51
11 reactions and 11 genes.

1. Lysine biosynthesis AAA pathway 2/AcetylCoA to Lysine (ACCOALYS2)
   N2-Acetyl-L-aminoadipyl-delta-phosphate + NADPH => N2-Acetyl-L-aminoadipate semialdehyde + NADP+ + phosphate  (cytosol)
   Genes: K55_RS0104410 or I6L88_RS04405 [WP_002263802.1]

2. Acetyl-L,L-diaminopimelate aminotransferase (ACEDIPIT), EC 2.6.1.-
   2-Oxoglutarate + N6-Acetyl-LL-2,6-diaminoheptanedioate <=> N Acetyl L 2 amino 6 oxopimelate + L-glutamate  (cytosol)
   Genes: K55_RS0100140

3. N6-(L-1,3-Dicarboxypropyl)-L-lysine:NAD+ oxidoreductase (SACCRPOR)
   H2O + NAD+ + L-saccharopinate(1-) <=> L-allysine + L-glutamate + H+ + NADH  (cytosol)
   Genes: I6L88_RS03120 [WP_002268538.1]

4. N2-(D-1-carboxylethyl)-L-lysine:NADP+ oxidoreductase (L-lysine-forming) (CELYSOR)
   H2O + Lysopine + NADP+ <=> H+ + L-lysine + NADPH + Pyruvate  (cytosol)
   Genes: WP_002263447.1 or K55_RS0108870

5. dihydrodipicolinate synthase (DHDPS), EC 4.3.3.7
   L-Aspartate 4-semialdehyde + Pyruvate => 2,3-Dihydrodipicolinate + 2 H2O + H+  (cytosol)

6. dihydrodipicolinate reductase (NADPH) (DHDPRy), EC 1.3.1.26
   2,3-Dihydrodipicolinate + H+ + NADPH => NADP+ + 2,3,4,5-Tetrahydrodipicolinate  (cytosol)
   Genes: WP_002262047.1

7. 2,3,4,5-Tetrahydrodipicolinate:NAD+ oxidoreductase (THDPOR)
   NAD+ + 2,3,4,5-Tetrahydrodipicolinate <=> 2,3-Dihydrodipicolinate + H+ + NADH  (cytosol)
   Genes: WP_002262047.1

8. N-acetyl-L,L-diaminopimelate deacetylase irreversible (DAPDAi)
   H2O + N6-Acetyl-LL-2,6-diaminoheptanedioate => LL-2,6-Diaminoheptanedioate + Acetate  (cytosol)
   Genes: K55_RS0101375

9. diaminopimelate epimerase (DAPE), EC 5.1.1.7
   LL-2,6-Diaminoheptanedioate <=> meso-2,6-Diaminoheptanedioate  (cytosol)
   Genes: I6L88_RS05240 [WP_002261952.1]

10. diaminopimelate decarboxylase (DAPDC), EC 4.1.1.20
   meso-2,6-Diaminoheptanedioate + H+ => CO2 + L-lysine  (cytosol)
   Genes: K55_RS0107760 or WP_002262554.1

11. L-2-Amino-6-oxopimelate conversion to 2,3,4,5-Tetrahydrodipicolinate (spontaneous) (L2A6ODs)
   L-2-Amino-6-oxopimelate => H2O + H+ + 2,3,4,5-Tetrahydrodipicolinate  (cytosol)